Microbial metabolism in diverse environments - Halomonas litopenaei
KEGG pathway hlb01120
Organism: Halomonas litopenaei (Prokaryotes > Bacteria > other Gammaproteobacteria > Halomonas)
Projected from a reference pathway through KEGG orthologs, so not all of it need apply to this organism.
Only part of this genome's gene assignments is listed here.
Class: Pathway map

Dissimilatory nitrate reduction, nitrate => ammonia (module M00530, complete in this genome)
Step 1: Nitrate <=> Nitrite. Nitrite + Acceptor + H2O <=> Nitrate + Reduced acceptor (R00798, EC 1.7.99.-). Catalysed by nitrate reductase gamma subunit: narI (ACS8MR_12115). Alternatively: Nitrate + Hydroquinone <=> Nitrite + Quinone + H2O (R09497, EC 1.7.5.1). Catalysed by nitrate reductase gamma subunit: narI.
Step 2: Nitrite <=> Ammonia. Reaction R00787 or R05712.

Entner-Doudoroff pathway, glucose-6P => glyceraldehyde-3P + pyruvate (module M00008, partly present)
Step 1: beta-D-Glucose 6-phosphate <=> D-Glucono-1,5-lactone 6-phosphate. beta-D-Glucose 6-phosphate + NADP+ <=> D-Glucono-1,5-lactone 6-phosphate + NADPH + H+ (R02736, EC 1.1.1.363, 1.1.1.49). Catalysed by glucose-6-phosphate 1-dehydrogenase: zwf (ACS8MR_04130).
Step 2: D-Glucono-1,5-lactone 6-phosphate <=> 6-Phospho-D-gluconate. Reaction R02035.
Step 3: 6-Phospho-D-gluconate <=> 2-Dehydro-3-deoxy-6-phospho-D-gluconate. 6-Phospho-D-gluconate <=> 2-Dehydro-3-deoxy-6-phospho-D-gluconate + H2O (R02036, EC 4.2.1.12). Catalysed by phosphogluconate dehydratase: edd (ACS8MR_04170).
Step 4: 2-Dehydro-3-deoxy-6-phospho-D-gluconate <=> D-Glyceraldehyde 3-phosphate + Pyruvate. Reaction R05605.

Further reactions
Acetyl-CoA <=> Malonyl-CoA. ATP + Acetyl-CoA + HCO3- <=> ADP + Orthophosphate + Malonyl-CoA (R00742, EC 6.4.1.2). Catalysed by acetyl-CoA carboxylase, biotin carboxylase subunit: accC (ACS8MR_12760); acetyl-CoA carboxylase carboxyl transferase subunit beta: accD (ACS8MR_12315).
3-Hydroxypropionyl-CoA <=> Propenoyl-CoA. 3-Hydroxypropionyl-CoA <=> Propenoyl-CoA + H2O (R03045, EC 4.2.1.17). Catalysed by 3-hydroxyacyl-CoA dehydrogenase / enoyl-CoA hydratase / 3-hydroxybutyryl-CoA epimerase / enoyl-CoA isomerase: fadB (ACS8MR_14635).
Crotonoyl-CoA <=> (S)-3-Hydroxybutanoyl-CoA. (S)-3-Hydroxybutanoyl-CoA <=> Crotonoyl-CoA + H2O (R03026, EC 4.2.1.17). Catalysed by 3-hydroxyacyl-CoA dehydrogenase / enoyl-CoA hydratase / 3-hydroxybutyryl-CoA epimerase / enoyl-CoA isomerase: fadB.
(S)-3-Hydroxybutanoyl-CoA <=> Acetoacetyl-CoA. (S)-3-Hydroxybutanoyl-CoA + NAD+ <=> Acetoacetyl-CoA + NADH + H+ (R01975, EC 1.1.1.35). Catalysed by 3-hydroxyacyl-CoA dehydrogenase / enoyl-CoA hydratase / 3-hydroxybutyryl-CoA epimerase / enoyl-CoA isomerase: fadB.
Acetoacetyl-CoA <=> Acetyl-CoA. 2 Acetyl-CoA <=> CoA + Acetoacetyl-CoA (R00238, EC 2.3.1.16). Catalysed by acetyl-CoA acyltransferase: fadA (ACS8MR_14630).
Acetaldehyde <=> Acetyl-CoA. Acetaldehyde + CoA + NAD+ <=> Acetyl-CoA + NADH + H+ (R00228, EC 1.2.1.10). Catalysed by acetaldehyde dehydrogenase / alcohol dehydrogenase: adhE (ACS8MR_02165).
Pyruvate <=> Phosphoenolpyruvate. ATP + Pyruvate + H2O <=> AMP + Phosphoenolpyruvate + Orthophosphate (R00199, EC 2.7.9.2). Catalysed by pyruvate, water dikinase: ppsA (ACS8MR_09155).
Phosphoenolpyruvate <=> Oxaloacetate. Orthophosphate + Oxaloacetate <=> H2O + Phosphoenolpyruvate + CO2 (R00345, EC 4.1.1.31). Catalysed by phosphoenolpyruvate carboxylase: ppc (ACS8MR_08260).
Succinate <=> Succinyl-CoA. ATP + Succinate + CoA <=> ADP + Orthophosphate + Succinyl-CoA (R00405, EC 6.2.1.5). Catalysed by succinyl-CoA synthetase alpha subunit: sucD (ACS8MR_14455); succinyl-CoA synthetase beta subunit: sucC (ACS8MR_14460).
2-Oxoglutarate <=> Isocitrate. Isocitrate + NADP+ <=> 2-Oxoglutarate + CO2 + NADPH + H+ (R00267, EC 1.1.1.42). Catalysed by isocitrate dehydrogenase: icd (ACS8MR_14235).
Isocitrate <=> cis-Aconitate. Isocitrate <=> cis-Aconitate + H2O (R01900, EC 4.2.1.3). Catalysed by aconitate hydratase 2 / 2-methylisocitrate dehydratase: acnB (ACS8MR_09185).
cis-Aconitate <=> Citrate. Citrate <=> cis-Aconitate + H2O (R01325, EC 4.2.1.3). Catalysed by aconitate hydratase 2 / 2-methylisocitrate dehydratase: acnB.
Oxaloacetate + Acetyl-CoA <=> Citrate. Citrate + CoA <=> Acetyl-CoA + H2O + Oxaloacetate (R00351, EC 2.3.3.5). Catalysed by 2-methylcitrate synthase: prpC (ACS8MR_14750).
Isocitrate <=> Oxalosuccinate. Isocitrate + NADP+ <=> Oxalosuccinate + NADPH + H+ (R01899, EC 1.1.1.42). Catalysed by isocitrate dehydrogenase: icd.
Oxalosuccinate <=> 2-Oxoglutarate. Oxalosuccinate <=> 2-Oxoglutarate + CO2 (R00268, EC 1.1.1.42). Catalysed by isocitrate dehydrogenase: icd.
2-Oxoglutarate <=> L-Glutamate. L-Glutamate + NADP+ + H2O <=> 2-Oxoglutarate + Ammonia + NADPH + H+ (R00248, EC 1.4.1.13). Catalysed by glutamate synthase (NADPH) large chain: gltB (ACS8MR_17305).
D-Ribose 5-phosphate <=> D-Ribulose 5-phosphate (R01056, EC 5.3.1.6). Catalysed by ribose 5-phosphate isomerase A: rpiA (ACS8MR_00285).
beta-D-Glucose 6-phosphate <=> D-Glucono-1,5-lactone 6-phosphate. beta-D-Glucose 6-phosphate + NAD+ <=> D-Glucono-1,5-lactone 6-phosphate + NADH + H+ (R10907, EC 1.1.1.363). Catalysed by glucose-6-phosphate 1-dehydrogenase: zwf.
5-Carboxy-2-pentenoyl-CoA <=> (3S)-3-Hydroxyadipyl-CoA. 5-Carboxy-2-pentenoyl-CoA + H2O <=> (3S)-3-Hydroxyadipyl-CoA (R06942, EC 4.2.1.17). Catalysed by 3-hydroxyacyl-CoA dehydrogenase / enoyl-CoA hydratase / 3-hydroxybutyryl-CoA epimerase / enoyl-CoA isomerase: fadB.
(3S)-3-Hydroxyadipyl-CoA <=> 3-Oxoadipyl-CoA. (3S)-3-Hydroxyadipyl-CoA + NAD+ <=> 3-Oxoadipyl-CoA + NADH + H+ (R06941, EC 1.1.1.35). Catalysed by 3-hydroxyacyl-CoA dehydrogenase / enoyl-CoA hydratase / 3-hydroxybutyryl-CoA epimerase / enoyl-CoA isomerase: fadB.
3-Oxoadipyl-CoA <=> Succinyl-CoA. Succinyl-CoA + Acetyl-CoA <=> CoA + 3-Oxoadipyl-CoA (R00829, EC 2.3.1.16). Catalysed by acetyl-CoA acyltransferase: fadA.
10-Formyltetrahydrofolate <=> 5,10-Methenyltetrahydrofolate. 5,10-Methenyltetrahydrofolate + H2O <=> 10-Formyltetrahydrofolate + H+ (R01655, EC 3.5.4.9). Catalysed by methylenetetrahydrofolate dehydrogenase (NADP+) / methenyltetrahydrofolate cyclohydrolase: folD (ACS8MR_10770).
5,10-Methenyltetrahydrofolate <=> 5,10-Methylenetetrahydrofolate. 5,10-Methylenetetrahydrofolate + NADP+ <=> 5,10-Methenyltetrahydrofolate + NADPH (R01220, EC 1.5.1.5). Catalysed by methylenetetrahydrofolate dehydrogenase (NADP+) / methenyltetrahydrofolate cyclohydrolase: folD.
D-Galactonate <=> 2-Dehydro-3-deoxy-D-galactonate. D-Galactonate <=> 2-Dehydro-3-deoxy-D-galactonate + H2O (R03033, EC 4.2.1.6). Catalysed by galactonate dehydratase: dgoD (ACS8MR_18315).
4-Phospho-L-aspartate <=> L-Aspartate 4-semialdehyde. L-Aspartate 4-semialdehyde + Orthophosphate + NADP+ <=> 4-Phospho-L-aspartate + NADPH + H+ (R02291, EC 1.2.1.11). Catalysed by aspartate-semialdehyde dehydrogenase: asd (ACS8MR_12350).
L-2,4-Diaminobutanoate <=> N(gamma)-Acetyldiaminobutyrate. L-2,4-Diaminobutanoate + Acetyl-CoA <=> N(gamma)-Acetyldiaminobutyrate + CoA (R06978, EC 2.3.1.178). Catalysed by L-2,4-diaminobutyric acid acetyltransferase: ectA (ACS8MR_10180).
Sulfate <=> Adenylyl sulfate. ATP + Sulfate <=> Diphosphate + Adenylyl sulfate (R00529, EC 2.7.7.4). Catalysed by bifunctional enzyme CysN/CysC: cysN (ACS8MR_20015); sulfate adenylyltransferase subunit 1: cysN (ACS8MR_04730); sulfate adenylyltransferase subunit 2: cysD (ACS8MR_04725), cysD (ACS8MR_20020).
Adenylyl sulfate <=> 3'-Phosphoadenylyl sulfate. ATP + Adenylyl sulfate <=> ADP + 3'-Phosphoadenylyl sulfate (R00509, EC 2.7.1.25). Catalysed by bifunctional enzyme CysN/CysC: cysN.
N(alpha)-Acetyl-L-2,4-diaminobutyrate <=> L-2,4-Diaminobutanoate. N(alpha)-Acetyl-L-2,4-diaminobutyrate + H2O <=> L-2,4-Diaminobutanoate + Acetate (R09801, EC 3.5.1.125). Catalysed by N2-acetyl-L-2,4-diaminobutanoate deacetylase: doeB (ACS8MR_15905).
2-Methylcitrate <=> 2-Methyl-trans-aconitate. 2-Methylcitrate <=> 2-Methyl-trans-aconitate + H2O (R11263, EC 4.2.1.117). Catalysed by 2-methylcitrate dehydratase (2-methyl-trans-aconitate forming): acnD (ACS8MR_14745).
(Z)-But-2-ene-1,2,3-tricarboxylate <=> (2S,3R)-3-Hydroxybutane-1,2,3-tricarboxylate. (2S,3R)-3-Hydroxybutane-1,2,3-tricarboxylate <=> (Z)-But-2-ene-1,2,3-tricarboxylate + H2O (R04425, EC 4.2.1.99). Catalysed by aconitate hydratase 2 / 2-methylisocitrate dehydratase: acnB.
Acetaldehyde <=> Acetate. Acetaldehyde + NADP+ + H2O <=> Acetate + NADPH + H+ (R00711, EC 1.2.1.-). Catalysed by aldehyde dehydrogenase: exaC (ACS8MR_16015).
Glycolaldehyde <=> Glycolate. Glycolaldehyde + NAD+ + H2O <=> Glycolate + NADH + H+ (R01333, EC 1.2.1.21). Catalysed by lactaldehyde dehydrogenase / glycolaldehyde dehydrogenase: aldA (ACS8MR_07115).
Glycolate <=> Glyoxylate. Glycolate + Oxygen <=> Glyoxylate + Hydrogen peroxide (R00475, EC 1.1.3.15). Catalysed by glycolate dehydrogenase FAD-linked subunit: glcD (ACS8MR_16310).
Glycolate <=> Glyoxylate. Glycolate + Acceptor <=> Glyoxylate + Reduced acceptor (R00476, EC 1.1.99.14). Catalysed by glycolate dehydrogenase FAD-linked subunit: glcD.
Pyruvate <=> Phosphoenolpyruvate. ATP + Pyruvate <=> ADP + Phosphoenolpyruvate (R00200, EC 2.7.1.40). Catalysed by pyruvate kinase: pyk (ACS8MR_16145).
Pyruvate <=> Acetyl-CoA. Pyruvate + CoA + NAD+ <=> Acetyl-CoA + CO2 + NADH + H+ (R00209, EC 1.2.1.104). Catalysed by pyruvate dehydrogenase E1 component: aceE (ACS8MR_16685); dihydrolipoyl dehydrogenase: lpdA (ACS8MR_14465).
Pyruvate <=> Acetyl-CoA. Acetyl-CoA + Formate <=> CoA + Pyruvate (R00212, EC 2.3.1.54). Catalysed by formate C-acetyltransferase: pflB (ACS8MR_14850).
L-Glutamate <=> L-Glutamine. 2 L-Glutamate + NADP+ <=> L-Glutamine + 2-Oxoglutarate + NADPH + H+ (R00114, EC 1.4.1.13). Catalysed by glutamate synthase (NADPH) large chain: gltB.
2-Oxoglutarate <=> Succinyl-CoA. 2-Oxoglutarate + CoA + NAD+ <=> Succinyl-CoA + CO2 + NADH + H+ (R08549, EC 1.2.1.105). Catalysed by dihydrolipoyl dehydrogenase: lpdA; 2-oxoglutarate dehydrogenase E2 component (dihydrolipoamide succinyltransferase): odhB (ACS8MR_14470).
L-Glutamate <=> L-Glutamyl-tRNA(Glu). tRNA(Glu) + L-Glutamate + ATP <=> L-Glutamyl-tRNA(Glu) + Diphosphate + AMP (R05578, EC 6.1.1.17). Catalysed by glutamyl-tRNA synthetase: gltX (ACS8MR_14525).
L-Glutamyl-tRNA(Glu) <=> (S)-4-Amino-5-oxopentanoate. L-Glutamyl-tRNA(Glu) + NADPH + H+ <=> (S)-4-Amino-5-oxopentanoate + tRNA(Glu) + NADP+ (R04109, EC 1.2.1.70). Catalysed by glutamyl-tRNA reductase: hemA (ACS8MR_13095).
5-Aminolevulinate <=> Porphobilinogen. 2 5-Aminolevulinate <=> Porphobilinogen + 2 H2O (R00036, EC 4.2.1.24). Catalysed by porphobilinogen synthase: hemB (ACS8MR_17435).
Porphobilinogen <=> Hydroxymethylbilane. 4 Porphobilinogen + H2O <=> Hydroxymethylbilane + 4 Ammonia (R00084, EC 2.5.1.61). Catalysed by hydroxymethylbilane synthase: hemC (ACS8MR_00870).
Homogentisate <=> 4-Maleylacetoacetate. Homogentisate + Oxygen <=> 4-Maleylacetoacetate (R02519, EC 1.13.11.5). Catalysed by homogentisate 1,2-dioxygenase: hmgA (ACS8MR_00480).
4-Maleylacetoacetate <=> 4-Fumarylacetoacetate (R03181, EC 5.2.1.2). Catalysed by maleylacetoacetate isomerase: maiA (ACS8MR_00470).
S-(Hydroxymethyl)glutathione <=> S-Formylglutathione. S-(Hydroxymethyl)glutathione + NAD+ <=> S-Formylglutathione + NADH + H+ (R06983, EC 1.1.1.284). Catalysed by S-(hydroxymethyl)glutathione dehydrogenase / alcohol dehydrogenase: ACS8MR_03925.
(2S,3S)-2-Acetamido-3-hydroxy-4-aminobutyrate <=> 4-Amino-L-allothreonine. (2S,3S)-2-Acetamido-3-hydroxy-4-aminobutyrate + H2O <=> 4-Amino-L-allothreonine + Acetate (R13639, EC 3.5.1.125). Catalysed by N2-acetyl-L-2,4-diaminobutanoate deacetylase: doeB.
3-Hydroxypimeloyl-CoA <=> 3-Oxopimeloyl-CoA. 3-Hydroxypimeloyl-CoA + NAD+ <=> 3-Oxopimeloyl-CoA + NADH + H+ (R05305, EC 1.1.1.35). Catalysed by 3-hydroxyacyl-CoA dehydrogenase / enoyl-CoA hydratase / 3-hydroxybutyryl-CoA epimerase / enoyl-CoA isomerase: fadB.
3-Oxopimeloyl-CoA <=> Glutaryl-CoA. 3-Oxopimeloyl-CoA + CoA <=> Glutaryl-CoA + Acetyl-CoA (R05586, EC 2.3.1.16). Catalysed by acetyl-CoA acyltransferase: fadA.
(S)-Allantoin <=> Allantoate. (S)-Allantoin + H2O <=> Allantoate (R02425, EC 3.5.2.5). Catalysed by allantoinase: puuE (ACS8MR_16185).
Urea <=> HCO3- + Ammonia. Urea + 2 H2O <=> HCO3- + 2 Ammonia (R13420, EC 3.5.1.5). Catalysed by urease subunit alpha: ureC (ACS8MR_11865); urease subunit gamma: ureA (ACS8MR_11875).
O-Phospho-L-serine <=> L-Serine. O-Phospho-L-serine + H2O <=> L-Serine + Orthophosphate (R00582, EC 3.1.3.3). Catalysed by phosphoserine phosphatase: serB (ACS8MR_04770).
Ethanol <=> Acetaldehyde. Ethanol + NAD+ <=> Acetaldehyde + NADH + H+ (R00754, EC 1.1.1.1). Catalysed by S-(hydroxymethyl)glutathione dehydrogenase / alcohol dehydrogenase: ACS8MR_03925; acetaldehyde dehydrogenase / alcohol dehydrogenase: adhE.
Butanal <=> Butanoyl-CoA. Butanal + CoA + NAD+ <=> Butanoyl-CoA + NADH + H+ (R01172, EC 1.2.1.10). Catalysed by acetaldehyde dehydrogenase / alcohol dehydrogenase: adhE.
L-Homoserine <=> O-Succinyl-L-homoserine. Succinyl-CoA + L-Homoserine <=> CoA + O-Succinyl-L-homoserine (R01777, EC 2.3.1.46). Catalysed by homoserine O-acetyltransferase/O-succinyltransferase: metX (ACS8MR_19160).
(S)-Lactaldehyde <=> (S)-Lactate. (S)-Lactaldehyde + NAD+ + H2O <=> (S)-Lactate + NADH + H+ (R01446, EC 1.2.1.22). Catalysed by lactaldehyde dehydrogenase / glycolaldehyde dehydrogenase: aldA.
L-Rhamnonate <=> 2-Dehydro-3-deoxy-L-rhamnonate. L-Rhamnonate <=> 2-Dehydro-3-deoxy-L-rhamnonate + H2O (R03774, EC 4.2.1.90). Catalysed by L-rhamnonate dehydratase: rhmD (ACS8MR_07090).
N-Succinyl-LL-2,6-diaminoheptanedioate <=> LL-2,6-Diaminoheptanedioate. N-Succinyl-LL-2,6-diaminoheptanedioate + H2O <=> Succinate + LL-2,6-Diaminoheptanedioate (R02734, EC 3.5.1.18). Catalysed by succinyl-diaminopimelate desuccinylase: dapE (ACS8MR_17620).
LL-2,6-Diaminoheptanedioate <=> meso-2,6-Diaminoheptanedioate (R02735, EC 5.1.1.7). Catalysed by diaminopimelate epimerase: dapF (ACS8MR_00850).
7-Methyl-3-oxo-6-octenoyl-CoA <=> 5-Methylhex-4-enoyl-CoA + Acetyl-CoA. 7-Methyl-3-oxo-6-octenoyl-CoA + CoA <=> 5-Methylhex-4-enoyl-CoA + Acetyl-CoA (R08091, EC 2.3.1.16). Catalysed by acetyl-CoA acyltransferase: fadA.
(2E)-5-Methylhexa-2,4-dienoyl-CoA <=> 3-Hydroxy-5-methylhex-4-enoyl-CoA. (2E)-5-Methylhexa-2,4-dienoyl-CoA + H2O <=> 3-Hydroxy-5-methylhex-4-enoyl-CoA (R08093, EC 4.2.1.17). Catalysed by 3-hydroxyacyl-CoA dehydrogenase / enoyl-CoA hydratase / 3-hydroxybutyryl-CoA epimerase / enoyl-CoA isomerase: fadB.
3-Hydroxy-5-methylhex-4-enoyl-CoA <=> 5-Methyl-3-oxo-4-hexenoyl-CoA. 3-Hydroxy-5-methylhex-4-enoyl-CoA + NAD+ <=> 5-Methyl-3-oxo-4-hexenoyl-CoA + NADH + H+ (R08094, EC 1.1.1.35). Catalysed by 3-hydroxyacyl-CoA dehydrogenase / enoyl-CoA hydratase / 3-hydroxybutyryl-CoA epimerase / enoyl-CoA isomerase: fadB.
5-Methyl-3-oxo-4-hexenoyl-CoA <=> 3-Methylcrotonyl-CoA. 5-Methyl-3-oxo-4-hexenoyl-CoA + CoA <=> 3-Methylcrotonyl-CoA + Acetyl-CoA (R08095, EC 2.3.1.16). Catalysed by acetyl-CoA acyltransferase: fadA.
2,3,4,5-Tetrahydrodipicolinate <=> (2S,4S)-4-Hydroxy-2,3,4,5-tetrahydrodipicolinate. 2,3,4,5-Tetrahydrodipicolinate + NAD+ + H2O <=> (2S,4S)-4-Hydroxy-2,3,4,5-tetrahydrodipicolinate + NADH + H+ (R04198, EC 1.17.1.8). Catalysed by 4-hydroxy-tetrahydrodipicolinate reductase: dapB (ACS8MR_01245).
2,3,4,5-Tetrahydrodipicolinate <=> (2S,4S)-4-Hydroxy-2,3,4,5-tetrahydrodipicolinate. 2,3,4,5-Tetrahydrodipicolinate + NADP+ + H2O <=> (2S,4S)-4-Hydroxy-2,3,4,5-tetrahydrodipicolinate + NADPH + H+ (R04199, EC 1.17.1.8). Catalysed by 4-hydroxy-tetrahydrodipicolinate reductase: dapB.
2,3,4,5-Tetrahydrodipicolinate <=> N-Succinyl-2-L-amino-6-oxoheptanedioate. Succinyl-CoA + 2,3,4,5-Tetrahydrodipicolinate + H2O <=> CoA + N-Succinyl-2-L-amino-6-oxoheptanedioate (R04365, EC 2.3.1.117). Catalysed by 2,3,4,5-tetrahydropyridine-2,6-dicarboxylate N-succinyltransferase: dapD (ACS8MR_17615).
trans-3-Chloro-2-propene-1-ol <=> trans-3-Chloroallyl aldehyde. trans-3-Chloro-2-propene-1-ol + NAD+ <=> trans-3-Chloroallyl aldehyde + NADH + H+ (R05233, EC 1.1.1.1). Catalysed by S-(hydroxymethyl)glutathione dehydrogenase / alcohol dehydrogenase: ACS8MR_03925; acetaldehyde dehydrogenase / alcohol dehydrogenase: adhE.
cis-3-Chloro-2-propene-1-ol <=> cis-3-Chloroallyl aldehyde. cis-3-Chloro-2-propene-1-ol + NAD+ <=> cis-3-Chloroallyl aldehyde + NADH + H+ (R05234, EC 1.1.1.1). Catalysed by S-(hydroxymethyl)glutathione dehydrogenase / alcohol dehydrogenase: ACS8MR_03925; acetaldehyde dehydrogenase / alcohol dehydrogenase: adhE.
Benzoylacetyl-CoA <=> Benzoyl-CoA. Benzoylacetyl-CoA + CoA <=> Benzoyl-CoA + Acetyl-CoA (R05506, EC 2.3.1.16). Catalysed by acetyl-CoA acyltransferase: fadA.
1-Hydroxymethylnaphthalene <=> 1-Naphthaldehyde. 1-Hydroxymethylnaphthalene + NAD+ <=> 1-Naphthaldehyde + NADH + H+ (R06917, EC 1.1.1.1). Catalysed by S-(hydroxymethyl)glutathione dehydrogenase / alcohol dehydrogenase: ACS8MR_03925; acetaldehyde dehydrogenase / alcohol dehydrogenase: adhE.
(2-Naphthyl)methanol <=> 2-Naphthaldehyde. (2-Naphthyl)methanol + NAD+ <=> 2-Naphthaldehyde + NADH + H+ (R06927, EC 1.1.1.1). Catalysed by S-(hydroxymethyl)glutathione dehydrogenase / alcohol dehydrogenase: ACS8MR_03925; acetaldehyde dehydrogenase / alcohol dehydrogenase: adhE.
3,24-Dioxocholest-4-en-26-oyl-CoA <=> 3-Oxochol-4-en-24-oyl-CoA. 3,24-Dioxocholest-4-en-26-oyl-CoA + CoA <=> 3-Oxochol-4-en-24-oyl-CoA + Propanoyl-CoA (R13467, EC 2.3.1.16). Catalysed by acetyl-CoA acyltransferase: fadA.
3,22-Dioxochol-4-en-24-oyl-CoA <=> 3-Oxopregnene-20-carboxyl-CoA. 3,22-Dioxochol-4-en-24-oyl-CoA + CoA <=> 3-Oxopregnene-20-carboxyl-CoA + Acetyl-CoA (R13471, EC 2.3.1.16). Catalysed by acetyl-CoA acyltransferase: fadA.
3-[(3aS,4S,5R,7aS)-5-Hydroxy-7a-methyl-1-oxooctahydro-1H-inden-4-yl]-3-oxopropanoyl-CoA <=> (3aS,4S,5R,7aS)-5-Hydroxy-7a-methyl-1-oxooctahydro-1H-indene-4-carboxyl-CoA + Acetyl-CoA. 3-[(3aS,4S,5R,7aS)-5-Hydroxy-7a-methyl-1-oxooctahydro-1H-inden-4-yl]-3-oxopropanoyl-CoA + CoA <=> (3aS,4S,5R,7aS)-5-Hydroxy-7a-methyl-1-oxooctahydro-1H-indene-4-carboxyl-CoA + Acetyl-CoA (R13479, EC 2.3.1.16). Catalysed by acetyl-CoA acyltransferase: fadA.
9-Carboxy-6-methyl-3,7-dioxononanoyl-CoA <=> 7-Carboxy-4-methyl-5-oxoheptanoyl-CoA. 9-Carboxy-6-methyl-3,7-dioxononanoyl-CoA + CoA <=> 7-Carboxy-4-methyl-5-oxoheptanoyl-CoA + Acetyl-CoA (R13483, EC 2.3.1.16). Catalysed by acetyl-CoA acyltransferase: fadA.

Other genes on the map
prpB (ACS8MR_14755): methylisocitrate lyase [K03417; EC 4.1.3.30]

Modules complete in this genome
Pentose phosphate pathway, non-oxidative phase, fructose-6P => ribose-5P (M00007)
Dissimilatory nitrate reduction, nitrate => ammonia (M00530)
